ATP biosynthesis in an organism or community that the file does not name
Subsystem of ecoli_k12_genome (kshitijtandon/fisabio-gapseq-workshop), a genome-scale metabolic model of an organism or community that the file does not name. It holds 3 reactions and 18 genes.

1. ATP phosphohydrolase (protein-secreting), EC 7.1.2.2, 3.6.3.14
   H2O + ATP -> Phosphate + H+ + ADP  (cytosol)
   Genes: (NP_414796.2 or NP_415376.4 or NP_415644.1 or NP_416917.1) and (NP_414982.1 or NP_414983.1 or NP_415434.1 or NP_418190.1 or NP_418194.1) and NP_415284.1 and (NP_415286.1 or NP_418181.1) and NP_415406.1 and NP_415407.1 and NP_418187.1 and NP_418188.1 and NP_418189.1 and NP_418191.1

2. F(1)-ATPase, EC 7.1.2.2, 3.6.3.14
   Phosphate [cytosol] + ADP [cytosol] + 4 H+ [extracellular space] -> H2O [cytosol] + 3 H+ [cytosol] + ATP [cytosol]
   Genes: NP_418187.1 and NP_418188.1 and NP_418189.1 and (NP_418190.1 or NP_418194.1) and NP_418191.1

3. ATP synthase (three protons for one ATP), EC 7.1.2.2, 3.6.3.14
   H2O [cytosol] + 2 H+ [cytosol] + ATP [cytosol] -> Phosphate [cytosol] + ADP [cytosol] + 3 H+ [extracellular space]
   Genes: NP_418187.1 and NP_418188.1 and NP_418189.1 and (NP_418190.1 or NP_418194.1) and NP_418191.1

Genes: NP_414796.2, NP_415376.4, NP_415644.1, NP_416917.1, NP_414982.1, NP_414983.1, NP_415434.1, NP_418190.1, NP_418194.1, NP_415284.1, NP_415286.1, NP_418181.1, NP_415406.1, NP_415407.1, NP_418187.1, NP_418188.1, NP_418189.1, NP_418191.1